Generated by homology with MetaCyc database (JunGeng/Microbiota-D3), a genome-scale metabolic model of Streptococcus parasanguinis ATCC 15912: subsystems with one or two reactions (part 3 of 4)

- 2-oxoglutarate + L-alanine ⇌ L-glutamate + pyruvate in the system. alanine aminotransferase;alanine:2-oxoglutarate aminotransferase;alanine transaminase;glutamatemdashpyruvate aminotransferase;L-alanine:2-oxoglutarate aminotransferase (EC 2.6.1.2), encoded by HMPREF0833_RS05400 [WP_013904074.1].
Subsystem: L-alanine degradation II (to D-lactate)

- 2-oxoglutarate + L-alanine ⇌ L-glutamate + pyruvate in the system. alanine aminotransferase;alanine:2-oxoglutarate aminotransferase;alanine transaminase;glutamatemdashpyruvate aminotransferase;L-alanine:2-oxoglutarate aminotransferase (EC 2.6.1.2), encoded by HMPREF0833_RS05400 [WP_013904074.1].
Subsystem: L-alanine degradation III

- agmatine + H2O → ammonium + N-carbamoylputrescine in the system. agmatine deaminase;agmatine iminohydrolase;agmatine deiminase (EC 3.5.3.12), encoded by aguA [WP_013903608.1].
Subsystem: L-arginine degradation IV (arginine decarboxylase/agmatine deiminase pathway)

- agmatine + H2O → ammonium + N-carbamoylputrescine in the system. agmatine deaminase;agmatine iminohydrolase;agmatine deiminase (EC 3.5.3.12), encoded by aguA [WP_013903608.1].
Subsystem: putrescine biosynthesis II

- adenine + 5-phospho-alpha-D-ribose 1-diphosphate → AMP + diphosphate in the system. adenine phosphoribosyltransferase (EC 2.4.2.7), encoded by HMPREF0833_RS03930 [WP_003015168.1].
Subsystem: (aminomethyl)phosphonate degradation

- adenosine + phosphate ⇌ adenine + alpha-D-ribose-1-phosphate in the system. adenosine phosphorylase (EC 2.4.2.1), encoded by deoD [WP_013903492.1].
- adenine + 5-phospho-alpha-D-ribose 1-diphosphate → AMP + diphosphate in the system. adenine phosphoribosyltransferase (EC 2.4.2.7), encoded by HMPREF0833_RS03930 [WP_003015168.1].
Subsystem: adenine and adenosine salvage I

- adenine + 5-phospho-alpha-D-ribose 1-diphosphate → AMP + diphosphate in the system. adenine phosphoribosyltransferase (EC 2.4.2.7), encoded by HMPREF0833_RS03930 [WP_003015168.1].
Subsystem: adenine and adenosine salvage II

- adenine + 5-phospho-alpha-D-ribose 1-diphosphate → AMP + diphosphate in the system. adenine phosphoribosyltransferase (EC 2.4.2.7), encoded by HMPREF0833_RS03930 [WP_003015168.1].
Subsystem: glyphosate degradation III

- adenosine + phosphate ⇌ adenine + alpha-D-ribose-1-phosphate in the system. adenosine phosphorylase (EC 2.4.2.1), encoded by deoD [WP_013903492.1].
- adenosine + H+ + H2O → ammonium + inosine in the system. adenosine deaminase (EC 3.5.4.4), encoded by add [WP_013903805.1].
Subsystem: adenine and adenosine salvage V

- S-adenosyl-L-homocysteine + H2O → adenine + S-ribosyl-L-homocysteine in the system. S-adenosylhomocysteine nucleosidase (EC 3.2.2.9), encoded by HMPREF0833_RS00785 [WP_037616522.1].
- S-ribosyl-L-homocysteine → autoinducer 2 + L-homocysteine in the system. S-ribosylhomocysteine lyase (EC 4.4.1.21), encoded by HMPREF0833_RS10070 [WP_003018075.1].
Subsystem: autoinducer AI-2 biosynthesis I

- S-adenosyl-L-homocysteine + H2O → adenine + S-ribosyl-L-homocysteine in the system. S-adenosylhomocysteine nucleosidase (EC 3.2.2.9), encoded by HMPREF0833_RS00785 [WP_037616522.1].
- S-ribosyl-L-homocysteine → autoinducer 2 + L-homocysteine in the system. S-ribosylhomocysteine lyase (EC 4.4.1.21), encoded by HMPREF0833_RS10070 [WP_003018075.1].
Subsystem: autoinducer AI-2 biosynthesis II (Vibrio)

- acetyl-CoA + L-serine → O-acetyl-L-serine + CoA in the system. serine acetyltransferase;serine O-acetyltransferase (EC 2.3.1.30), encoded by cysE [WP_003018264.1].
- O-acetyl-L-serine + hydrogen sulfide ⇌ acetate + L-cysteine + H+ in the system. cysteine synthase;L-cysteine synthase;O-acetylserine sulfhydrylase (EC 2.5.1.47), encoded by cysK [WP_003004014.1].
Subsystem: L-cysteine biosynthesis I

- Neu5Ac ⇌ N-Acetyl-D-mannosamine + pyruvate in the system. N-acetylneuraminate lyase (EC 4.1.3.3), encoded by HMPREF0833_RS07670 [WP_041818400.1].
- N-acetyl-D-mannosamine 6-phosphate ⇌ N-Acetyl-D-glucosamine 6-phosphate in the system. N-acetylmannosamine-6-phosphate 2-epimerase (EC 5.1.3.9), encoded by HMPREF0833_RS07640 [WP_013904412.1].
Subsystem: N-acetylneuraminate and N-acetylmannosamine degradation I

- Neu5Ac ⇌ N-Acetyl-D-mannosamine + pyruvate in the system. N-acetylneuraminate lyase (EC 4.1.3.3), encoded by HMPREF0833_RS07670 [WP_041818400.1].
Subsystem: N-acetylneuraminate and N-acetylmannosamine degradation II

- H+ + 2 pyruvate → (S)-2-acetolactate + CO2 in the system. pyruvate:pyruvate acetaldehydetransferase (decarboxylating);alpha-acetolactate synthase;(S)-2-acetolactate synthase (EC 2.2.1.6), encoded by HMPREF0833_RS09590 [WP_003004603.1] or ilvN [WP_003010242.1].
Subsystem: pyruvate fermentation to (R)-acetoin I

- H+ + 2 pyruvate → (S)-2-acetolactate + CO2 in the system. pyruvate:pyruvate acetaldehydetransferase (decarboxylating);alpha-acetolactate synthase;(S)-2-acetolactate synthase (EC 2.2.1.6), encoded by HMPREF0833_RS09590 [WP_003004603.1] or ilvN [WP_003010242.1].
- (S)-2-acetolactate + H+ → CO2 + (R)-acetoin in the system. alpha-acetolactate decarboxylase (EC 4.1.1.5), encoded by budA [WP_013903849.1].
Subsystem: pyruvate fermentation to (R)-acetoin II

- H+ + 2 pyruvate → (S)-2-acetolactate + CO2 in the system. pyruvate:pyruvate acetaldehydetransferase (decarboxylating);alpha-acetolactate synthase;(S)-2-acetolactate synthase (EC 2.2.1.6), encoded by HMPREF0833_RS09590 [WP_003004603.1] or ilvN [WP_003010242.1].
- diacetyl + NADH + H+ → (S)-acetoin + NAD+ in the system. [(S)-acetoin forming]-diacetyl reductase;diacetyl reductase [(S)-acetoin forming] (EC 1.1.1.304), encoded by HMPREF0833_RS01935 [WP_013903465.1].
Subsystem: pyruvate fermentation to (S)-acetoin

- acetate + ATP ⇌ acetyl phosphate + ADP in the system. acetate kinase (EC 2.7.2.1), encoded by HMPREF0833_RS08335 [WP_013904491.1].
- acetyl-CoA + phosphate ⇌ acetyl phosphate + CoA in the system. phosphate acetyltransferase;phosphotransacetylase (EC 2.3.1.8), encoded by pta [WP_013903525.1].
Subsystem: L-lysine fermentation to acetate and butanoate

- acetate + ATP ⇌ acetyl phosphate + ADP in the system. acetate kinase (EC 2.7.2.1), encoded by HMPREF0833_RS08335 [WP_013904491.1].
- acetyl-CoA + phosphate ⇌ acetyl phosphate + CoA in the system. phosphate acetyltransferase;phosphotransacetylase (EC 2.3.1.8), encoded by pta [WP_013903525.1].
Subsystem: acetate and ATP formation from acetyl-CoA I

- acetate + ATP ⇌ acetyl phosphate + ADP in the system. acetate kinase (EC 2.7.2.1), encoded by HMPREF0833_RS08335 [WP_013904491.1].
- acetyl-CoA + phosphate ⇌ acetyl phosphate + CoA in the system. phosphate acetyltransferase;phosphotransacetylase (EC 2.3.1.8), encoded by pta [WP_013903525.1].
Subsystem: gallate degradation III (anaerobic)

- acetate + ATP ⇌ acetyl phosphate + ADP in the system. acetate kinase (EC 2.7.2.1), encoded by HMPREF0833_RS08335 [WP_013904491.1].
Subsystem: glycine degradation (Stickland reaction)

- acetate + ATP ⇌ acetyl phosphate + ADP in the system. acetate kinase (EC 2.7.2.1), encoded by HMPREF0833_RS08335 [WP_013904491.1].
- acetyl-CoA + phosphate ⇌ acetyl phosphate + CoA in the system. phosphate acetyltransferase;phosphotransacetylase (EC 2.3.1.8), encoded by pta [WP_013903525.1].
Subsystem: methanogenesis from acetate

- acetate + ATP ⇌ acetyl phosphate + ADP in the system. acetate kinase (EC 2.7.2.1), encoded by HMPREF0833_RS08335 [WP_013904491.1].
- 5-10-METHENYL-THF-GLU-N + H2O ⇌ FORMYL-THF-GLU-N + H+ in the system. methenyl tetrahydrofolate cyclohydrolase;methenyltetrahydrofolate cyclohydrolase;5,10-methenyltetrahydrofolate 5-hydrolase (decyclizing);5,10-methenyl-tetrahydropteroyl-[gamma-Glu] 5-hydrolase (decyclizing) (EC 3.5.4.9), encoded by HMPREF0833_RS05650 [WP_013904112.1] or WP_115276788.1.
Subsystem: purine nucleobases degradation I (anaerobic)

- acetaldehyde + CoA + NAD+ ⇌ acetyl-CoA + NADH + H+ in the system. acetaldehyde dehydrogenase (acylating);acetaldehyde dehydrogenase (acetylating);acylating aldehyde dehydrogenase (EC 1.2.1.10), encoded by adhE [WP_003015387.1].
Subsystem: 2-aminoethylphosphonate degradation I

- acetaldehyde + CoA + NAD+ ⇌ acetyl-CoA + NADH + H+ in the system. acetaldehyde dehydrogenase (acylating);acetaldehyde dehydrogenase (acetylating);acylating aldehyde dehydrogenase (EC 1.2.1.10), encoded by adhE [WP_003015387.1].
Subsystem: 2-hydroxypenta-2,4-dienoate degradation

- acetaldehyde + CoA + NAD+ ⇌ acetyl-CoA + NADH + H+ in the system. acetaldehyde dehydrogenase (acylating);acetaldehyde dehydrogenase (acetylating);acylating aldehyde dehydrogenase (EC 1.2.1.10), encoded by adhE [WP_003015387.1].
Subsystem: L-threonine degradation IV

- acetaldehyde + CoA + NAD+ ⇌ acetyl-CoA + NADH + H+ in the system. acetaldehyde dehydrogenase (acylating);acetaldehyde dehydrogenase (acetylating);acylating aldehyde dehydrogenase (EC 1.2.1.10), encoded by adhE [WP_003015387.1].
Subsystem: triethylamine degradation

- BCAA-dehydrogenase-DH-lipoyl + NAD+ ⇌ BCAA-dehydrogenase-lipoyl + NADH + H+ in the system. dihydrolipoamide dehydrogenase;dihydrolipoyl dehydrogenase;lipoamide acyltransferase N6-(dihydrolipoyl)lysine:NAD+ oxidoreductase (EC 1.8.1.4), encoded by HMPREF0833_RS01345 [WP_013903362.1]. PMID 13767908, 13471525, 16746974, 10966480.
- 3-methyl-2-oxobutanoate + BCAA-dehydrogenase-lipoyl + H+ ⇌ BCAA-dehydrogenase-2MP-DH-lipoyl + CO2 in the system. 2-keto-isovalerate dehydrogenase component;3-methyl-2-oxobutanoate dehydrogenase (EC 1.2.4.4), encoded by HMPREF0833_RS02605 [WP_013903579.1].
Subsystem: 2-oxoisovalerate decarboxylation to isobutanoyl-CoA

- O-[S-(3R)-hydroxy-(5Z)-dodecenoylpantetheine-4'-phosphoryl]-L-serine residue → O-[S-(2E,5Z-dodecadienoylpantetheine)-4'-phosphoryl]-L-serine residue + H2O in the system. 3-hydroxy cis Delta5-dodecenoyl-[acp] dehydratase (EC 4.2.1.59), encoded by fabZ [WP_003004019.1].
- O-(S-2E-decenoylpantetheine-4'-phosphoryl)-L-serine residue ⇌ Cis-delta-3-decenoyl-ACPs in the system. trans-2-decenoyl-ACP isomerase;(2E)-dec-2-enoyl-[acp] isomerase;trans-2-decenoyl-[acyl-carrier-protein] isomerase;trans-2-decenoyl-[acyl-carrier protein] isomerase (EC 5.3.3.14), encoded by fabM [WP_041818454.1].
Subsystem: (5Z)-dodecenoate biosynthesis II

- ADP + Reduced-NrdH-Proteins → dADP + Oxidized-NrdH-Proteins + H2O in the system. 2'-deoxyadenosine 5'-diphosphate:oxidized NrdH glutaredoxin-like protein oxidoreductase;ADP reductase (EC 1.17.4.1), encoded by nrdE [WP_013903312.1].
Subsystem: adenosine deoxyribonucleotides de novo biosynthesis II

- NADH + H+ + trans-2,3-Dehydroacyl-[acyl-carrier protein] → NAD+ + Saturated-Fatty-Acyl-ACPs in the system. enoyl-[acyl-carrier-protein] reductase (NADH), encoded by fabK [WP_013904716.1].
Subsystem: triclosan resistance

- 8 isopentenyl diphosphate + (2E,6E)-farnesyl diphosphate → 8 diphosphate + di-trans,octa-cis-undecaprenyl diphosphate in the system. di-trans,poly-cis-decaprenyl diphosphate:isopentenyl-diphosphate undecaprenylcistransferase (EC 2.5.1.31), encoded by HMPREF0833_RS08775 [WP_003016124.1].
- di-trans,octa-cis-undecaprenyl diphosphate + H2O → di-trans,octa-cis-undecaprenyl phosphate + H+ + phosphate in the system. undecaprenyl pyrophosphate phosphatase (EC 3.6.1.27), encoded by HMPREF0833_RS09635 [WP_013904699.1].
Subsystem: di-trans,poly-cis-undecaprenyl phosphate biosynthesis

- UDP-N-acetyl-alpha-D-muramoyl-L-alanyl-gamma-D-glutamyl-L-lysyl-D-alanyl-D-alanine + di-trans,octa-cis-undecaprenyl phosphate ⇌ undecaprenyl-diphospho-N-acetylmuramoyl-L-alanyl-gamma-D-glutamyl-L-lysyl- D-alanyl-D-alanine + UMP in the system. UDP-N-acetylmuramoyl-L-alanyl-D-glutamyl-meso-2,6-diaminopimelyl-D-alanyl-D-alanine:di-trans,poly-cis-undecaprenyl phosphate phospho-N-acetylmuramoyl-pentapeptide-transferase (EC 2.7.8.13), encoded by mraY [WP_013904745.1].
- undecaprenyl-diphospho-N-acetylmuramoyl-L-alanyl-gamma-D-glutamyl-L-lysyl- D-alanyl-D-alanine + UDP-N-acetyl-alpha-D-glucosamine → ditrans,octacis-undecaprenyldiphospho-N-acetyl-(N-acetyl-beta-D-glucosaminyl)muramoyl-L-alanyl-gamma-D-glutamyl-L-lysyl-D-alanyl-D-alanine + H+ + UDP in the system. UDP-N-acetylglucosamine--N-acetylmuramyl-(pentapeptide) pyrophosphoryl-undecaprenol N-acetylglucosamine transferase (EC 2.4.1.227), encoded by HMPREF0833_RS00350 [WP_013903211.1].
Subsystem: peptidoglycan biosynthesis IV (Enterococcus faecium)

- 3-oxopropanoate + NADPH + H+ → 3-hydroxypropanoate + NADP+ in the system. malonic semialdehyde reductase;malonate semialdehyde reductase;3-hydroxypropionate:NADP+ oxidoreductase (EC 1.1.1.298), encoded by HMPREF0833_RS05260 [WP_013904049.1].
- acetyl-CoA + a [BCCP dimer]-N6-carboxybiotinyl-L-lysine → malonyl-CoA + a [BCCP dimer]-N6-biotinyl-L-lysine in the system. acetyl-CoA carboxyltransferase;acetyl-CoA carboxylase;acetyl-CoA carboxytransferase;acetyl/propionyl-coa carboxylase alpha chain;Biotin carboxylase;acetyl CoA carboxytransferase (EC 2.1.3.15), encoded by accD [WP_003018484.1] or HMPREF0833_RS09805 [WP_041818456.1].
Subsystem: 3-hydroxypropanoate cycle

- 3-oxopropanoate + NADPH + H+ → 3-hydroxypropanoate + NADP+ in the system. malonic semialdehyde reductase;malonate semialdehyde reductase;3-hydroxypropionate:NADP+ oxidoreductase (EC 1.1.1.298), encoded by HMPREF0833_RS05260 [WP_013904049.1].
- acetyl-CoA + a [BCCP dimer]-N6-carboxybiotinyl-L-lysine → malonyl-CoA + a [BCCP dimer]-N6-biotinyl-L-lysine in the system. acetyl-CoA carboxyltransferase;acetyl-CoA carboxylase;acetyl-CoA carboxytransferase;acetyl/propionyl-coa carboxylase alpha chain;Biotin carboxylase;acetyl CoA carboxytransferase (EC 2.1.3.15), encoded by accD [WP_003018484.1] or HMPREF0833_RS09805 [WP_041818456.1].
Subsystem: glyoxylate assimilation

- 3-oxopropanoate + NADPH + H+ → 3-hydroxypropanoate + NADP+ in the system. malonic semialdehyde reductase;malonate semialdehyde reductase;3-hydroxypropionate:NADP+ oxidoreductase (EC 1.1.1.298), encoded by HMPREF0833_RS05260 [WP_013904049.1].
Subsystem: uracil degradation III

- acetyl-CoA + Acyl carrier protein ⇌ Acetyl-ACP + CoA in the system. [acyl-carrier-protein] S-acetyltransferase;acetyl CoA:ACP transacylase;acetyl-CoA:ACP transacylase (EC 2.3.1.86, 2.3.1.85, 2.3.1.38), encoded by HMPREF0833_RS09755 [WP_003018505.1].
Subsystem: fatty acid biosynthesis initiation II

- acetyl-CoA + Acyl carrier protein ⇌ Acetyl-ACP + CoA in the system. [acyl-carrier-protein] S-acetyltransferase;acetyl CoA:ACP transacylase;acetyl-CoA:ACP transacylase (EC 2.3.1.86, 2.3.1.85, 2.3.1.38), encoded by HMPREF0833_RS09755 [WP_003018505.1].
Subsystem: superpathway of fatty acid biosynthesis initiation (E. coli)

- gamma-glutamyl-isopropylamide + NADH-P-OR-NOP + oxygen + H+ → N-(gamma-L-glutamyl)-L-alaninol + NAD(P)+ + H2O in the system. gamma-glutamyl-isopropylamide hydroxylase, encoded by HMPREF0833_RS01240 [WP_013903343.1].
Subsystem: isopropylamine degradation

- 3-hydroxypimeloyl-ACP-methyl-esters → Enoylpimeloyl-ACP-methyl-esters + H2O in the system. 3-hydroxypimeloyl-[acp] methyl ester dehydratase (EC 4.2.1.59), encoded by fabZ [WP_003004019.1].
- 3-Hydroxyglutaryl-ACP-methyl-ester → Enoylglutaryl-ACP-methyl-esters + H2O in the system. 3-hydroxyglutaryl-[acp] methyl ester dehydratase (EC 4.2.1.59), encoded by fabZ [WP_003004019.1].
Subsystem: 8-amino-7-oxononanoate biosynthesis I

- (R)-3-Hydroxyacyl-[acyl-carrier protein] → trans-2,3-Dehydroacyl-[acyl-carrier protein] + H2O in the system. (3R)-3-hydroxyacyl-[acyl-carrier protein] dehydratase;3-hydroxyacyl-[acp] dehydratase;(R)3-hydroxyacyl-[acp]-[acyl-carrier protein]hydro-lyase (trans-Delta2-enoyl-[acyl-carrier-protein]-forming) (EC 2.3.1.86, 2.3.1.85, 4.2.1.59), encoded by fabZ [WP_003004019.1].
- NADH + H+ + trans-2,3-Dehydroacyl-[acyl-carrier protein] → NAD+ + Saturated-Fatty-Acyl-ACPs in the system. enoyl-[acyl-carrier-protein] reductase (NADH);2,3,4-saturated-fatty-acid-[acp] reductase;2,3,4-saturated fatty acyl-[acp]:NAD+ oxidoreductase (EC 1.3.1.9), encoded by fabK [WP_013904716.1].
Subsystem: fatty acid elongation -- saturated

- (R)-NADHX → (S)-NADHX in the system. NADHX epimerase (EC 5.1.99.6), encoded by HMPREF0833_RS00440 [WP_013903226.1]. PMID 21994945.
Subsystem: NADH repair

- 3-hydroxy-cis-D7-tetraecenoyl-ACPs → Trans-D2-cis-D7-tetradecenoyl-ACPs + H2O in the system. 3-hydroxy cis Delta7-tetradecenoyl-[acp] dehydratase (EC 4.2.1.59), encoded by fabZ [WP_003004019.1].
- 3-hydroxy-cis-D9-hexaecenoyl-ACPs → O-[S-(2E,9Z-hexadecadienoylpantetheine)-4'-phosphoryl]-L-serine residue + H2O in the system. 3-hydroxy cis Delta9-hexadecenoyl-[acp] dehydratase (EC 4.2.1.59), encoded by fabZ [WP_003004019.1].
Subsystem: palmitoleate biosynthesis I (from (5Z)-dodec-5-enoate)

- CoA + Pyruvate-dehydrogenase-acetylDHlipoyl → acetyl-CoA + Pyruvate-dehydrogenase-dihydrolipoate in the system. dihydrolipoyllysine-residue acetyltransferase;dihydrolipoamide acetyltransferase;lipoate acetyltransferase (EC 2.3.1.12), encoded by HMPREF0833_RS02600 [WP_013903578.1].
- NAD+ + Pyruvate-dehydrogenase-dihydrolipoate → NADH + H+ + Pyruvate-dehydrogenase-lipoate in the system. dihydrolipoamide dehydrogenase;lipoate acetyltransferase N6-(dihydrolipoyl)lysine:NAD+ oxidoreductase;dihydrolipoyl dehydrogenase (EC 1.8.1.4), encoded by HMPREF0833_RS01345 [WP_013903362.1]. PMID 13767908, 13471525, 16746974, 10966480.
Subsystem: pyruvate decarboxylation to acetyl CoA

- Malonyl-acyl-carrierprotein- + O-(S-(9Z)-octadecenoylpantetheine-4'-phosphoryl)-L-serine residue + H+ → 11Z-3-oxo-icos-11-enoyl-ACPs + Acyl carrier protein + CO2 in the system. (11Z)-3-oxo-icos-11-enoyl-[acp] synthase (EC 2.3.1.179, 2.3.1.41), encoded by fabF [WP_003010454.1]. PMID 11566998.
- 11Z-3-oxo-icos-11-enoyl-ACPs + NADPH + H+ → 3R-11Z-3-hydroxy-icos-11-enoyl-ACPs + NADP+ in the system. (11Z)-3-oxo-icos-11-enoyl-[acp] reductase (EC 1.1.1.100), encoded by fabG [WP_013904718.1].
Subsystem: gondoate biosynthesis (anaerobic)

- 1D-myo-inositol 3-monophosphate + H2O → myo-inositol + phosphate in the system. inositol-1(or 4)-monophosphatase;inositol monopohsphatase;inositol-3-phosphate monophosphatase;myo-inositol 3-phosphate monophosphatase;myo-inositol-3-phosphate monophosphatase;inositol monophosphatase (EC 3.1.3.25), encoded by HMPREF0833_RS01370 [WP_013903366.1].
Subsystem: myo-inositol biosynthesis

- acetyl-CoA + a [BCCP dimer]-N6-carboxybiotinyl-L-lysine → malonyl-CoA + a [BCCP dimer]-N6-biotinyl-L-lysine in the system. acetyl-CoA carboxyltransferase;acetyl-CoA carboxylase;acetyl-CoA carboxytransferase;acetyl/propionyl-coa carboxylase alpha chain;Biotin carboxylase;acetyl CoA carboxytransferase (EC 2.1.3.15), encoded by accD [WP_003018484.1] or HMPREF0833_RS09805 [WP_041818456.1].
- ATP + 3-methylcrotonoyl-CoA-carboxylase-lysine + biotin → AMP + BCCP-biotin-L-lysine + diphosphate + H+ in the system. biotin--[acetyl-CoA carboxylase] synthetase;biotin-[acetyl-CoA-carboxylase] ligase (EC 6.3.4.15), encoded by birA [WP_013903777.1].
Subsystem: biotin-carboxyl carrier protein assembly

- acetyl-CoA + a [BCCP dimer]-N6-carboxybiotinyl-L-lysine → malonyl-CoA + a [BCCP dimer]-N6-biotinyl-L-lysine in the system. acetyl-CoA carboxyltransferase;acetyl-CoA carboxylase;acetyl-CoA carboxytransferase;acetyl/propionyl-coa carboxylase alpha chain;Biotin carboxylase;acetyl CoA carboxytransferase (EC 2.1.3.15), encoded by accD [WP_003018484.1] or HMPREF0833_RS09805 [WP_041818456.1].
Subsystem: candicidin biosynthesis

- Beta-3-hydroxybutyryl-ACPs → Crotonyl-ACPs + H2O in the system. 3-hydroxyacyl-ACP dehydratase, mitochondrial;(3R)-3-hydroxybutanoyl-[acyl-carrier-protein] dehydrase;(R)-3-hydroxybutanoyl-[acyl-carrier protein] hydro-lyase;(R)-3-hydroxybutanoyl-[acp] dehydratase;(3R)-3-hydroxybutanoyl-[acyl-carrier protein] dehydratase (EC 2.3.1.86, 2.3.1.85, 4.2.1.59), encoded by fabZ [WP_003004019.1].
- Acyl carrier protein + malonyl-CoA → CoA + Malonyl-acyl-carrierprotein- in the system. malonyl CoA-acyl carrier protein transacylase;[acyl-carrier-protein] S-malonyltransferase;[acp] S-malonyltransferase;malonyl-CoA:ACP transacylase;[acyl-carrier protein] S-malonyltransferase;malonyl CoA-acyl carrier protein transacylase, mitochondrial;malonyl-CoA:[acyl-carrier protein] S-malonyltransferase (EC 2.3.1.86, 2.3.1.85, 2.3.1.39), encoded by fabD [WP_013904717.1].
Subsystem: octanoyl-[acyl-carrier protein] biosynthesis (mitochondria, yeast)

- ATP + (R)-lipoate + H+ → (lipoyl)adenylate + diphosphate in the system. lipoate adenylyl transferase;lipoate-ATP adenylate transferase;lipoate-protein ligase, encoded by HMPREF0833_RS02590 [WP_013903576.1].
- (lipoyl)adenylate + 3-methylcrotonoyl-CoA-carboxylase-lysine → AMP + Lipoyl-Protein-N6-lipoyllysine + 2 H+ in the system. lipoate-protein ligase;lipoyl-adenylate-protein ligase;lipoyl-adenylate--protein ligase, encoded by HMPREF0833_RS02590 [WP_013903576.1].
Subsystem: lipoate salvage I

- ATP + (R)-lipoate + H+ → (lipoyl)adenylate + diphosphate in the system. lipoate adenylyl transferase;lipoate-ATP adenylate transferase;lipoate-protein ligase, encoded by HMPREF0833_RS02590 [WP_013903576.1].
Subsystem: lipoate salvage II

- FMN + NADPH + 2 H+ → FMNH2 + NADP+ in the system. FMN reductase (NADPH) (EC 1.5.1.38), encoded by HMPREF0833_RS05175 [WP_013904036.1].
Subsystem: bacterial bioluminescence

- FMN + NADPH + 2 H+ → FMNH2 + NADP+ in the system. FMN reductase (NADPH) (EC 1.5.1.38), encoded by HMPREF0833_RS05175 [WP_013904036.1].
Subsystem: two-component alkanesulfonate monooxygenase

- GDP + Reduced-NrdH-Proteins → dGDP + Oxidized-NrdH-Proteins + H2O in the system. 2'-deoxyguanosine 5'-diphosphate:oxidized NrdH glutaredoxin-like protein oxidoreductase;GDP reductase (EC 1.17.4.1), encoded by nrdE [WP_013903312.1].
Subsystem: guanosine deoxyribonucleotides de novo biosynthesis II

- (R)-3-hydroxy-cis-vacc-11-enoyl-[acp] → H2O + a ( 2-trans-11-cis)-octadeca-2,11-dienoyl-[acyl-carrier protein] in the system. 3-hydroxy cis vaccenoyl-[acp] dehydratase (EC 4.2.1.59), encoded by fabZ [WP_003004019.1].
Subsystem: cis-vaccenate biosynthesis

- Acyl carrier protein + malonyl-CoA → CoA + Malonyl-acyl-carrierprotein- in the system. malonyl CoA-acyl carrier protein transacylase;[acyl-carrier-protein] S-malonyltransferase;[acp] S-malonyltransferase;malonyl-CoA:ACP transacylase;[acyl-carrier protein] S-malonyltransferase;malonyl CoA-acyl carrier protein transacylase, mitochondrial;malonyl-CoA:[acyl-carrier protein] S-malonyltransferase (EC 2.3.1.86, 2.3.1.85, 2.3.1.39), encoded by fabD [WP_013904717.1].
Subsystem: fatty acid biosynthesis (plant mitochondria)

- Acyl carrier protein + malonyl-CoA → CoA + Malonyl-acyl-carrierprotein- in the system. malonyl CoA-acyl carrier protein transacylase;[acyl-carrier-protein] S-malonyltransferase;[acp] S-malonyltransferase;malonyl-CoA:ACP transacylase;[acyl-carrier protein] S-malonyltransferase;malonyl CoA-acyl carrier protein transacylase, mitochondrial;malonyl-CoA:[acyl-carrier protein] S-malonyltransferase (EC 2.3.1.86, 2.3.1.85, 2.3.1.39), encoded by fabD [WP_013904717.1].
Subsystem: mupirocin biosynthesis

- UDP-N-acetyl-alpha-D-muramoyl-L-alanyl-gamma-D-glutamyl-L-lysyl-D-alanyl-D-alanine + H2O → UDP-N-acetyl-alpha-D-muramoyl-L-alanyl-gamma-D-glutamyl-L-lysyl-D-alanine + D-alanine in the system. D-alanyl-D-alanine carboxypeptidase (EC 3.4.17.14), encoded by WP_115276787.1.
Subsystem: peptidoglycan biosynthesis V (beta-lactam resistance)

- ATP + octanoate + 3-methylcrotonoyl-CoA-carboxylase-lysine → AMP + Octanoylated-domains + diphosphate + H+ in the system. lipoate-protein ligase;octanoate-non-lipoylated apo domain ligase (EC 6.3.1.20), encoded by HMPREF0833_RS02590 [WP_013903576.1].
Subsystem: lipoate biosynthesis and incorporation II

- (5-formylfuran-3-yl)methyl phosphate + L-alanine → [5-(aminomethyl)furan-3-yl]methyl phosphate + pyruvate in the system. 2-furaldehyde phosphate aminotransferase (EC 2.6.1.108), encoded by HMPREF0833_RS03215 [WP_013903683.1] or HMPREF0833_RS07460 [WP_013904383.1].
Subsystem: methanofuran biosynthesis

- NADPH + Ox-Thioredoxin + H+ → NADP+ + Red-Thioredoxin in the system. thioredoxin reductase (EC 1.8.1.9), encoded by trxB [WP_013904748.1].
Subsystem: thioredoxin pathway

- 3-dehydroquinate ⇌ 3-dehydroshikimate + H2O in the system. 3-dehydroquinate dehydratase (EC 4.2.1.10), encoded by aroD [WP_013903412.1].
Subsystem: gallate biosynthesis

- 3-dehydroquinate ⇌ 3-dehydroshikimate + H2O in the system. 3-dehydroquinate dehydratase (EC 4.2.1.10), encoded by aroD [WP_013903412.1].
Subsystem: quinate degradation I

- 3-dehydroquinate ⇌ 3-dehydroshikimate + H2O in the system. 3-dehydroquinate dehydratase (EC 4.2.1.10), encoded by aroD [WP_013903412.1].
Subsystem: quinate degradation II

- 2-phospho-D-glycerate ⇌ phosphoenolpyruvate + H2O in the system. enolase;phosphoglycerate enolase;phosphopyruvate hydratase (EC 4.2.1.11), encoded by eno [WP_013903853.1].
- ADP + phosphoenolpyruvate + H+ → ATP + pyruvate in the system. pyruvate kinase (EC 2.7.1.40), encoded by pyk [WP_013903352.1].
Subsystem: Entner-Doudoroff pathway III (semi-phosphorylative)

- 2-phospho-D-glycerate ⇌ phosphoenolpyruvate + H2O in the system. enolase;phosphoglycerate enolase;phosphopyruvate hydratase (EC 4.2.1.11), encoded by eno [WP_013903853.1].
- hydrogencarbonate + phosphoenolpyruvate → oxaloacetate + phosphate in the system. phosphoenolpyruvate carboxylase (EC 4.1.1.31), encoded by ppc [WP_013903873.1].
Subsystem: ethylene biosynthesis V (engineered)

- ATP + CMP ⇌ ADP + CDP in the system. CMP kinase;cytidine monophosphate kinase (EC 2.7.4.14, 2.7.4.25), encoded by cmk [WP_013903399.1].
Subsystem: CMP phosphorylation

- NAD+ + Oxo-glutarate-dehydrogenase-DH-lipoyl ⇌ NADH + Oxo-glutarate-dehydrogenase-lipoyl + H+ in the system. dihydrolipoamide dehydrogenase;dihydrolipoate dehydrogenase;dihydrolipoyltranssuccinylase N6-(dihydrolipoyl)lysine:NAD+ oxidoreductase;dihydrolipoyl dehydrogenase (EC 1.8.1.4), encoded by HMPREF0833_RS01345 [WP_013903362.1]. PMID 13767908, 13471525, 16746974, 10966480.
Subsystem: 2-oxoglutarate decarboxylation to succinyl-CoA

- ATP + beta-nicotinamide D-ribonucleotide + H+ → NAD+ + diphosphate in the system. nicotinamide mononucleotide adenylyltransferase;NMN adenylyltransferase (EC 2.7.7.1), encoded by HMPREF0833_RS06635 [WP_013904281.1].
Subsystem: NAD biosynthesis III (from nicotinamide)

- ATP + 1-(beta-D ribofuranosyl)nicotinamide → ADP + beta-nicotinamide D-ribonucleotide + H+ in the system. ribosylnicotineamide kinase;nicotinamide riboside kinase;ribosylnicotinamide kinase (EC 2.7.1.22), encoded by HMPREF0833_RS06635 [WP_013904281.1].
- ATP + beta-nicotinamide D-ribonucleotide + H+ → NAD+ + diphosphate in the system. nicotinamide mononucleotide adenylyltransferase;NMN adenylyltransferase (EC 2.7.7.1), encoded by HMPREF0833_RS06635 [WP_013904281.1].
Subsystem: NAD salvage pathway IV (from nicotinamide riboside)

- (2E,6E)-farnesyl diphosphate + H2O → (2E,6E)-farnesyl phosphate + H+ + phosphate in the system. farnesyl diphosphate phosphohydrolase;farnesyl diphosphate phosphatase (EC 3.6.1.68), encoded by HMPREF0833_RS09635 [WP_013904699.1]. PMID 19168029.
Subsystem: juvenile hormone III biosynthesis I

- S0 + NADH-P-OR-NOP + H+ → hydrogen sulfide + NAD(P)+ in the system. NAD(P)H sulfur oxidoreductase (EC 1.8.1.18), encoded by nox [WP_013903542.1].
Subsystem: sulfur reduction III

- arsenate + Purine-Ribonucleosides → Purine-Bases + ribose-1-arsenate in the system. purine ribonucleoside:arsenate alpha-D-ribosyltransferase (EC 2.4.2.1), encoded by HMPREF0833_RS02070 [WP_003015673.1].
Subsystem: arsenate detoxification I (glutaredoxin)

- ATP + L-glutamate + GLT-tRNAs → AMP + Charged-GLT-tRNAs + diphosphate in the system. glutamatemdashtRNA ligase;glutamyl-tRNAGlu synthetase (EC 6.1.1.17), encoded by gltX [WP_013904243.1].
Subsystem: tetrapyrrole biosynthesis I (from glutamate)

- CPD-6262 + H2O → glycine + S-Substituted-L-Cysteines in the system. [Cys-Gly]-S-conjugate dipeptidase;cysteinylglycine-(S) conjugate dipeptidase, encoded by HMPREF0833_RS01410 [WP_013903369.1].
- S-Substituted-L-Cysteines + H2O → ammonium + pyruvate + Thiols in the system. cysteine conjugate beta-lyase;L-cysteine-S-conjugate thiol-lyase (deaminating pyruvate-forming);cysteine-S-conjugate beta-lyase;cystein-S-conjugate beta-lyase (EC 4.4.1.13), encoded by HMPREF0833_RS04790 [WP_013903964.1].
Subsystem: glutathione-mediated detoxification II

- ATP + L-serine + ALA-tRNAs → AMP + L-seryl-SEC-tRNAs + diphosphate in the system. seryl-tRNAsec synthetase;L-serine:tRNASec ligase (AMP-forming) (EC 6.1.1.11), encoded by serS [WP_041818457.1].
Subsystem: L-selenocysteine biosynthesis I (bacteria)

- ATP + L-serine + ALA-tRNAs → AMP + L-seryl-SEC-tRNAs + diphosphate in the system. seryl-tRNAsec synthetase;L-serine:tRNASec ligase (AMP-forming) (EC 6.1.1.11), encoded by serS [WP_041818457.1].
Subsystem: L-selenocysteine biosynthesis II (archaea and eukaryotes)

- L-cysteinylglycine + H2O → L-cysteine + glycine in the system. cysteinylglycine dipeptidase;Cys-Gly metallodipeptidase (EC 3.4.13.18), encoded by HMPREF0833_RS01410 [WP_013903369.1].
Subsystem: gamma-glutamyl cycle

- L-cysteinylglycine + H2O → L-cysteine + glycine in the system. cysteinylglycine dipeptidase;Cys-Gly metallodipeptidase (EC 3.4.13.18), encoded by HMPREF0833_RS01410 [WP_013903369.1].
Subsystem: glutathione degradation (DUG pathway - yeast)

- ATP + GLN-tRNAs + L-glutamate → AMP + L-glutamyl-tRNAGln + diphosphate in the system. glutamyl-tRNAGln synthetase (EC 6.1.1.24), encoded by gltX [WP_013904243.1].
- ATP + L-glutamine + L-glutamyl-tRNAGln + H2O → ADP + Charged-GLN-tRNAs + L-glutamate + H+ + phosphate in the system. aspartyl-tRNAAsn amidotransferase;glutamyl-tRNA(Gln) amidotransferase;glutamyl-tRNAGln amidotransferase (EC 6.3.5.7), encoded by gatB [WP_013904070.1] or gatA [WP_013904071.1].
Subsystem: glutaminyl-tRNAgln biosynthesis via transamidation

- UDP-alpha-D-glucose + 1,2-Diacyl-sn-glycerol → 1,2-Diacyl-3-O-(alpha-D-glucopyranosyl)-sn-glycerol + H+ + UDP in the system. 1,2-diacylglycerol 3-alpha-glucosyltransferase;alpha-monoglucosyldiacylglycerol synthase (EC 2.4.1.337), encoded by HMPREF0833_RS04475 [WP_013903911.1].
- 1,2-Diacyl-3-O-(alpha-D-glucopyranosyl)-sn-glycerol + UDP-alpha-D-glucose → 12-DIACYL-3-O-ALPHA-D-GLUCOPYRANOSYL1 + H+ + UDP in the system. alpha-diglucosyldiacylglycerol synthase (EC 2.4.1.208), encoded by HMPREF0833_RS04480 [WP_013903912.1].
Subsystem: alpha-diglucosyldiacylglycerol biosynthesis

- beta-nicotinamide D-ribonucleotide + H2O → 1-(beta-D ribofuranosyl)nicotinamide + phosphate in the system. NMN 5'-nucleotidase;beta-nicotinamide D-ribonucleotide phosphohydrolase (EC 3.1.3.5), encoded by HMPREF0833_RS08690 [WP_003004374.1].
- NADP+ + H2O → NAD+ + phosphate in the system. NADP phosphatase;NADP+ phosphatase (EC 3.1.3.2, 3.1.3.1), encoded by HMPREF0833_RS08690 [WP_003004374.1]. PMID 11395461, 10760156.
Subsystem: NAD salvage pathway III (to nicotinamide riboside)

- beta-nicotinamide D-ribonucleotide + H2O → 1-(beta-D ribofuranosyl)nicotinamide + phosphate in the system. NMN 5'-nucleotidase;beta-nicotinamide D-ribonucleotide phosphohydrolase (EC 3.1.3.5), encoded by HMPREF0833_RS08690 [WP_003004374.1].
- ATP + nicotinate adenine dinucleotide + L-glutamine + H2O → AMP + L-glutamate + NAD+ + diphosphate + H+ in the system. glutamine-dependent NAD(+) synthetase;glutamine-dependent NAD synthase;NAD synthetase (glutamine dependent);NAD+ synthetase, glutamine dependent (EC 6.3.5.1), encoded by nadE [WP_013904750.1].
Subsystem: pyridine nucleotide cycling (plants)

- NADP+ + H2O → NAD+ + phosphate in the system. NADP phosphatase;NADP+ phosphatase (EC 3.1.3.2, 3.1.3.1), encoded by HMPREF0833_RS08690 [WP_003004374.1]. PMID 11395461, 10760156.
Subsystem: NAD phosphorylation and dephosphorylation

- NADP+ + H2O → NAD+ + phosphate in the system. NADP phosphatase;NADP+ phosphatase (EC 3.1.3.2, 3.1.3.1), encoded by HMPREF0833_RS08690 [WP_003004374.1]. PMID 11395461, 10760156.
Subsystem: NAD/NADH phosphorylation and dephosphorylation

- UDP-N-acetyl-alpha-D-muramoyl-L-alanyl-gamma-D-glutamyl-L-lysyl-D-alanyl-D-alanine + Charged-ALA-tRNAs → ALA-tRNAs + H+ + UDP-N-acetyl-alpha-D-muramoyl-L-alanyl-gamma-D-glutamyl-N6-(L-alanyl)-L-lysyl-D-alanyl-D-alanine in the system. UDP-N-acetylmuramoylpentapeptide-lysine N6-alanyltransferase (EC 2.3.2.10), encoded by HMPREF0833_RS04245 [WP_013903870.1].
Subsystem: peptidoglycan cross-bridge biosynthesis IV (Weissella viridescens)

- dimethylallyl diphosphate + 16S -rRNA adenine → 2-methylthio-N-dimethylallyladenosine37 in tRNA + diphosphate in the system. tRNA dimethylallyltransferase (EC 2.5.1.75), encoded by miaA [WP_013903818.1].
Subsystem: cis-zeatin biosynthesis

- indole-3-acetyl-L-alanine + H2O → (indol-3-yl)acetate + L-alanine in the system. indole-3-acetyl-L-alanine hydrolase, encoded by HMPREF0833_RS05345 [WP_013904065.1].
Subsystem: indole-3-acetate activation I

- 3-methyl-2-oxobutanoate + CoA + NAD+ → CO2 + isobutanoyl-CoA + NADH in the system. 3-methyl-2-oxobutanoate dehydrogenase;2-oxoisovalerate dehydrogenase (EC 1.2.1.25), encoded by HMPREF0833_RS01345 [WP_013903362.1].
Subsystem: L-valine degradation I

- ditrans,octacis-undecaprenyldiphospho-N-acetyl-(N-acetylglucosaminyl)muramoyl-L-alanyl-gamma-D-isoglutaminyl-L-lysyl-D-alanyl-D-alanine + Charged-ALA-tRNAs → ALA-tRNAs + ditrans,octacis-undecaprenyldiphospho-N-acetyl-(N-acetylglucosaminyl)muramoyl-L-alanyl-gamma-D-isoglutaminyl-N6-(L-alanyl)-L-lysyl-D-alanyl-D-alanine + H+ in the system. N-acetylmuramoyl-N-glucosaminyl-diphosphoundecaprenyl-pentapeptide:alanine alanyltransferase (EC 2.3.2.16), encoded by HMPREF0833_RS04245 [WP_013903870.1]. PMID 15228543.
- ditrans,octacis-undecaprenyldiphospho-N-acetyl-(N-acetylglucosaminyl)muramoyl-L-alanyl-gamma-D-isoglutaminyl-N6-(L-alanyl)-L-lysyl-D-alanyl-D-alanine + Charged-ALA-tRNAs → ALA-tRNAs + UDP-N-acetylmuramoyl-L-alanyl-D-isglutaminyl-N6-(L-alanyl-L-alanyl)-L-lysyl-D-alanyl-D-alanine + H+ in the system. N-acetylmuramoyl-N-glucosaminyl-diphosphoundecaprenyl-hexapeptide:alanine alanyltransferase, encoded by HMPREF0833_RS04250 [WP_003018889.1].
Subsystem: peptidoglycan cross-bridge biosynthesis III (Enterococcus faecalis)

- 5-(methylsulfanyl)-2-oxopentanoate + Amino-Acids-20 ⇌ 2-Oxo-carboxylates + L-homomethionine in the system. 2-oxo-5-methylthiopentanoate aminotransferase, encoded by HMPREF0833_RS02215 [WP_013903515.1].
Subsystem: L-homomethionine biosynthesis

- 4-methyl-2-oxopentanoate + CoA + NAD+ → CO2 + isovaleryl-CoA + NADH in the system. 4-methyl-2-oxopentanoate dehydrogenase (EC 1.2.1.25), encoded by HMPREF0833_RS01345 [WP_013903362.1].
Subsystem: L-leucine degradation I